Lactobacillus sakei strain FBL1 (Tjmoutinho/Lactobacillus): Butanoate metabolism
Organism: Latilactobacillus sakei
3 reactions and 2 genes.
The model file names no subsystems; reactions are grouped by the subsystem or pathway that their identifiers have in BiGG, VMH, KEGG or MetaCyc, so a group may be only a fragment of its pathway.

reaction | equation | compartment | EC | gene rule | PMID
(R,R)-Butane-2,3-diol:NAD+ oxidoreductase | NAD + BDOH <=> NADH + H+ + ACTN | cytosol | 1.1.1.4 | 1599_._19_._peg_._2024 | -
(R)-Acetoin racemase | ACTN <=> (S)-Acetoin | cytosol | 5.1.2.4 | 1599_._19_._peg_._1496 | -
Acetoin:NAD+ oxidoreductase | NAD + ACTN <=> NADH + H+ + DTYL | cytosol | 1.1.1.-, 1.1.1.304, 1.1.1.5 | 1599_._19_._peg_._2024 | -